One subsystem of Lactobacillus fermentum strain MTCC 25067 (Tjmoutinho/Lactobacillus), a genome-scale metabolic model of Limosilactobacillus fermentum: 10 reactions and 9 genes.
The model file names no subsystems; reactions are grouped by the subsystem or pathway that their identifiers have in BiGG, VMH, KEGG or MetaCyc, so a group may be only a fragment of its pathway.

- Dihydroneopterin <-> Glycolaldehyde + 6-hydroxymethyl dihydropterin in the cytosol. 2-amino-4-hydroxy-6-(D-erythro-1,2,3-trihydroxypropyl)-7,8-dihydropteridine glycolaldehyde-lyase (EC 4.1.2.25), encoded by 1613_._155_._peg_._1443.
- ATP + 6-hydroxymethyl dihydropterin <-> AMP + H+ + 2-Amino-4-hydroxy-6-hydroxymethyl-7-8-dihydropteridinediphosphate in the cytosol. ATP:2-amino-4-hydroxy-6-hydroxymethyl-7,8-dihydropteridine 6'-pyrophosphotransferase (EC 2.7.6.3), encoded by 1613_._155_._peg_._1442.
- ABEE + 2-Amino-4-hydroxy-6-hydroxymethyl-7-8-dihydropteridinediphosphate -> PPi + H+ + Dihydropteroate in the cytosol. 2-amino-4-hydroxy-6-hydroxymethyl-7,8-dihydropteridine-diphosphate:4-aminobenzoate 2-amino-4-hydroxydihydropteridine-6-methenyltransferase (EC 2.5.1.15), encoded by 1613_._155_._peg_._1438 or (1613_._155_._peg_._1169 or 1613_._155_._peg_._1170 or 1613_._155_._peg_._1171).
- ABEE + 6-hydroxymethyl dihydropterin <-> H2O + Dihydropteroate in the cytosol. 2-amino-4-hydroxy-6-hydroxymethyl-7,8-dihydropteridine:4-aminobenzoate 2-amino-4-hydroxydihydropteridine-6-methenyltransferase (EC 2.5.1.15), encoded by 1613_._155_._peg_._1438 or (1613_._155_._peg_._1169 or 1613_._155_._peg_._1170 or 1613_._155_._peg_._1171).
- ATP + L-Glutamate + Dihydropteroate -> ADP + Phosphate + H+ + Dihydrofolate in the cytosol. 7,8-dihydropteroate:L-glutamate ligase (ADP-forming) (EC 6.3.2.12, 6.3.2.17), encoded by (1613_._155_._peg_._1440 or 1613_._155_._peg_._544) and (1613_._155_._peg_._1440 or 1613_._155_._peg_._544).
- H2O + GTP -> Formamidopyrimidine nucleoside triphosphate in the cytosol. GTP 8,9-hydrolase (EC 3.5.4.16), encoded by 1613_._155_._peg_._1441.
- H2O + Formamidopyrimidine nucleoside triphosphate <-> Formate + H+ + 2,5-Diaminopyrimidine nucleoside triphosphate in the cytosol. formamidopyrimidine nucleoside triphosphate amidohydrolase (EC 3.5.4.16), encoded by 1613_._155_._peg_._1441.
- 2,5-Diaminopyrimidine nucleoside triphosphate <-> 2,5-Diamino-6-(5'-triphosphoryl-3',4'-trihydroxy-2'-oxopentyl)- amino-4-oxopyrimidine in the cytosol. 2,5-Diaminopyrimidine nucleoside triphosphate mutase (EC 3.5.4.16), encoded by 1613_._155_._peg_._1441.
- 2,5-Diamino-6-(5'-triphosphoryl-3',4'-trihydroxy-2'-oxopentyl)- amino-4-oxopyrimidine -> H2O + 7,8-Dihydroneopterin 3'-triphosphate in the cytosol. 2-Amino-4-hydroxy-6-(erythro-1,2,3-trihydroxypropyl) dihydropteridine triphosphate hydrolase (EC 3.5.4.16), encoded by 1613_._155_._peg_._1441.
- ATP + L-Glutamate + Tetrahydrofolate -> ADP + Phosphate + H+ + THF-L-glutamate in the cytosol. Tetrahydrofolate:L-glutamate gamma-ligase (ADP-forming) (EC 6.3.2.17), encoded by (1613_._155_._peg_._1440 or 1613_._155_._peg_._544) and (1613_._155_._peg_._1440 or 1613_._155_._peg_._544).

Genes: 1613_._155_._peg_._1438, 1613_._155_._peg_._1169, 1613_._155_._peg_._1170, 1613_._155_._peg_._1171, 1613_._155_._peg_._1443, 1613_._155_._peg_._1441, 1613_._155_._peg_._1442, 1613_._155_._peg_._1440, 1613_._155_._peg_._544

Subsystem: Folate biosynthesis